One subsystem of KBase model GCF_001578205.1, a genome-scale metabolic model of Bacillus pumilus: 35 reactions and 26 genes.
The model file names no subsystems; reactions are grouped by the subsystem or pathway that their identifiers have in BiGG, VMH, KEGG or MetaCyc, so a group may be only a fragment of its pathway.

reaction | equation | compartment | EC | gene rule | PMID
Butyryl-[acyl-carrier protein]:malonyl-CoA C-acyltransferase(decarboxylating, oxoacyl- and enoyl-reducing and thioester-hydrolysing) | NADPH + 2 H+ + But-2-enoyl-[acyl-carrier protein] → NADP + Butyryl-ACP | cytosol | 1.3.1.10 | UP12_RS04375 | -
butyryl-[acyl-carrier protein]:malonyl-[acyl-carrier-protein] C-acyltransferase (decarboxylating) | Butyryl-ACP + Malonyl-acyl-carrierprotein- → CO2 + 3-Oxohexanoyl-[acp] + ACP | cytosol | 2.3.1.179, 2.3.1.180, 2.3.1.41 | UP12_RS01265 and UP12_RS05645 and UP12_RS05640 | -
(3R)-3-Hydroxyhexanoyl-[acyl-carrier-protein]:NADP+ oxidoreductase | NADP + D-3-Hydroxyhexanoyl-[acp] ⇌ NADPH + 3-Oxohexanoyl-[acp] | cytosol | 1.1.1.100, 2.3.1.85, 2.3.1.86 | UP12_RS17600 and UP12_RS07745 and UP12_RS06235 and UP12_RS06725 and UP12_RS13165 | -
[Acyl-carrier-protein] acetyltransferase | CoA + H+ + hexadecanoyl-acp ⇌ Palmitoyl-CoA + ACP | cytosol | - | UP12_RS07740 and UP12_RS03550 and UP12_RS03545 and UP12_RS03555 | -
Malonyl-CoA:[acyl-carrier-protein] S-malonyltransferase | H+ + Malonyl-CoA + ACP ⇌ CoA + Malonyl-acyl-carrierprotein- | cytosol | 2.3.1.39, 2.3.1.85, 2.3.1.86 | UP12_RS07740 and UP12_RS03555 and UP12_RS03550 and UP12_RS03545 | -
hexanoyl-[acyl-carrier protein]:malonyl-[acyl-carrier-protein] C-acyltransferase (decarboxylating) | H+ + Hexanoyl-ACP + Malonyl-acyl-carrierprotein- → CO2 + 3-oxooctanoyl-acp + ACP | cytosol | 2.3.1.179, 2.3.1.180, 2.3.1.41 | UP12_RS01265 and UP12_RS05645 and UP12_RS05640 | -
(3R)-3-Hydroxyoctanoyl-[acyl-carrier-protein]:NADP+ oxidoreductase | NADP + (R)-3-Hydroxyoctanoyl-[acyl-carrier protein] ⇌ NADPH + H+ + 3-oxooctanoyl-acp | cytosol | 1.1.1.100, 2.3.1.85, 2.3.1.86 | UP12_RS17600 and UP12_RS07745 and UP12_RS06235 and UP12_RS06725 and UP12_RS13165 | -
acetyl-CoA:[acyl-carrier-protein] S-acetyltransferase | Acetyl-CoA + ACP ⇌ CoA + Acetyl-ACP | cytosol | 2.3.1.179, 2.3.1.180, 2.3.1.38 | UP12_RS01265 and UP12_RS05645 and UP12_RS05640 | -
Acyl-[acyl-carrier-protein]:malonyl-[acyl-carrier-protein] C-acyltransferase (decarboxylating) | Malonyl-acyl-carrierprotein- + Acetyl-ACP → CO2 + Acetoacetyl-ACP + ACP | cytosol | 2.3.1.179, 2.3.1.180, 2.3.1.41 | UP12_RS01265 and UP12_RS05645 and UP12_RS05640 | -
(3R)-3-Hydroxybutanoyl-[acyl-carrier protein]:NADP+ oxidoreductase | NADP + (R)-3-Hydroxybutanoyl-[acyl-carrier protein] ⇌ NADPH + Acetoacetyl-ACP | cytosol | 1.1.1.100, 2.3.1.85, 2.3.1.86 | UP12_RS17600 and UP12_RS07745 and UP12_RS06235 and UP12_RS06725 and UP12_RS13165 | -
Decanoyl-[acyl-carrier protein]:malonyl-[acyl-carrier-protein] C-acyltransferase (decarboxylating) | Decanoyl-ACP + Malonyl-acyl-carrierprotein- → CO2 + 3-oxododecanoyl-acp + ACP | cytosol | 2.3.1.179, 2.3.1.180, 2.3.1.41 | UP12_RS01265 and UP12_RS05645 and UP12_RS05640 | -
(3R)-3-Hydroxydodecanoyl-[acyl-carrier-protein]:NADP+ oxidoreductase | NADP + D-3-Hydroxydodecanoyl-[acp] ⇌ NADPH + 3-oxododecanoyl-acp | cytosol | 1.1.1.100, 2.3.1.85, 2.3.1.86 | UP12_RS17600 and UP12_RS07745 and UP12_RS06235 and UP12_RS06725 and UP12_RS13165 | -
dodecanoyl-[acyl-carrier-protein]:malonyl-[acyl-carrier-protein] C-acyltransferase (decarboxylating) | Dodecanoyl-ACP + Malonyl-acyl-carrierprotein- → CO2 + 3-oxotetradecanoyl-acp + ACP | cytosol | 2.3.1.179, 2.3.1.180, 2.3.1.41 | UP12_RS01265 and UP12_RS05645 and UP12_RS05640 | -
(3R)-3-Hydroxytetradecanoyl-[acyl-carrier-protein]:NADP+ oxidoreductase | NADP + HMA ⇌ NADPH + 3-oxotetradecanoyl-acp | cytosol | 1.1.1.100, 2.3.1.85, 2.3.1.86 | UP12_RS17600 and UP12_RS06235 and UP12_RS07745 and UP12_RS06725 and UP12_RS13165 | -
Tetradecanoyl-[acyl-carrier protein]:malonyl-[acyl-carrier-protein] C-acyltransferase (decarboxylating) | Myristoyl-ACP + Malonyl-acyl-carrierprotein- → CO2 + 3-oxohexadecanoyl-acp + ACP | cytosol | 2.3.1.179, 2.3.1.180, 2.3.1.41 | UP12_RS01265 and UP12_RS05645 and UP12_RS05640 | -
(3R)-3-Hydroxypalmitoyl-[acyl-carrier-protein]:NADP+ oxidoreductase | NADP + R-3-hydroxypalmitoyl-acyl-carrierprotein- ⇌ NADPH + 3-oxohexadecanoyl-acp | cytosol | 1.1.1.100, 2.3.1.85, 2.3.1.86 | UP12_RS17600 and UP12_RS07745 and UP12_RS06235 and UP12_RS06725 and UP12_RS13165 | -
Octanoyl-[acyl-carrier protein]:malonyl-[acyl-carrier-protein] C-acyltransferase (decarboxylating) | Octanoyl-ACP + Malonyl-acyl-carrierprotein- → CO2 + 3-oxodecanoyl-acp + ACP | cytosol | 2.3.1.179, 2.3.1.180, 2.3.1.41 | UP12_RS01265 and UP12_RS05645 and UP12_RS05640 | -
(3R)-3-Hydroxydecanoyl-[acyl-carrier-protein]:NADP+ oxidoreductase | NADP + (R)-3-Hydroxydecanoyl-[acyl-carrier protein] ⇌ NADPH + H+ + 3-oxodecanoyl-acp | cytosol | 1.1.1.100, 2.3.1.85, 2.3.1.86 | UP12_RS17600 and UP12_RS07745 and UP12_RS06235 and UP12_RS06725 and UP12_RS13165 | -
biotin-carboxyl-carrier-protein:carbon-dioxide ligase (ADP-forming) | ATP + H2CO3 + Holo-[carboxylase] ⇌ ADP + Phosphate + H+ + Carboxybiotin-carboxyl-carrier protein | cytosol | 6.3.4.14 | UP12_RS10060 and UP12_RS11000 and UP12_RS11005 | -
Dodecanoyl-[acyl-carrier protein]:malonyl-CoA C-acyltransferase(decarboxylating, oxoacyl- and enoyl-reducing) | NADH + 2 H+ + (2E)-Dodecenoyl-[acp] → NAD + Dodecanoyl-ACP | cytosol | 1.3.1.9, 2.3.1.86 | UP12_RS05840 | -
Tetradecanoyl-[acyl-carrier protein]:malonyl-CoA C-acyltransferase(decarboxylating, oxoacyl- and enoyl-reducing and thioester-hydrolysing) | NADPH + 2 H+ + (2E)-Tetradecenoyl-[acp] → NADP + Myristoyl-ACP | cytosol | 1.3.1.10, 2.3.1.85 | UP12_RS04375 | -
Decanoyl-[acyl-carrier protein]:malonyl-CoA C-acyltransferase(decarboxylating, oxoacyl- and enoyl-reducing) | NADH + 2 H+ + (2E)-Decenoyl-[acp] → NAD + Decanoyl-ACP | cytosol | 1.3.1.9, 2.3.1.86 | UP12_RS05840 | -
Decanoyl-[acyl-carrier protein]:malonyl-CoA C-acyltransferase(decarboxylating, oxoacyl- and enoyl-reducing and thioester-hydrolysing) | NADPH + 2 H+ + (2E)-Decenoyl-[acp] → NADP + Decanoyl-ACP | cytosol | 1.3.1.10, 2.3.1.85 | UP12_RS04375 | -
Butyryl-[acyl-carrier protein]:malonyl-CoA C-acyltransferase(decarboxylating, oxoacyl- and enoyl-reducing) | NADH + 2 H+ + But-2-enoyl-[acyl-carrier protein] → NAD + Butyryl-ACP | cytosol | 1.3.1.9, 2.3.1.86 | UP12_RS05840 | -
rxn07579 | NADH + H+ + (2E)-Octadecenoyl-[acp] ⇌ NAD + Stearoyl-[acyl-carrier protein] | cytosol | 1.3.1.-, 1.3.1.9 | UP12_RS05840 | -
fatty-acid--CoA ligase (hexadecenoate), peroxisomal | ATP + CoA + hexadecenoate → PPi + AMP + Hexadecenoyl-CoA | cytosol | - | UP12_RS09140 and UP12_RS03540 and UP12_RS01525 and UP12_RS11950 and UP12_RS02020 and UP12_RS05195 and UP12_RS03495 and UP12_RS12870 and UP12_RS02015 | -
Hexanoyl-[acyl-carrier protein]:oxoacyl- and enoyl-reducing and thioester-hydrolysing) | NADPH + H+ + (2E)-Hexenoyl-[acp] → NADP + Hexanoyl-ACP | cytosol | 1.3.1.10, 1.3.1.39, 2.3.1.85 | UP12_RS04375 | -
Octanoyl-[acyl-carrier protein]:malonyl-CoA C-acyltransferase(decarboxylating, oxoacyl- and enoyl-reducing) | NADH + H+ + (2E)-Octenoyl-[acp] → NAD + Octanoyl-ACP | cytosol | 1.3.1.9, 2.3.1.86 | UP12_RS05840 | -
Palmitate:CoA ligase (AMP-forming) | ATP + CoA + Palmitate → PPi + AMP + H+ + Palmitoyl-CoA | cytosol | 6.2.1.3 | UP12_RS09140 and UP12_RS03540 and UP12_RS01525 and UP12_RS11950 and UP12_RS02020 and UP12_RS05195 and UP12_RS03495 and UP12_RS12870 and UP12_RS02015 | -
Hexadecanoyl-[acyl-carrier protein:malonyl-CoA C-acyltransferase(decarboxylating, oxoacyl- and enoyl-reducing and thioester-hydrolysing) | NADPH + H+ + (2E)-Hexadecenoyl-[acp] → NADP + hexadecanoyl-acp | cytosol | 1.3.1.10, 2.3.1.85 | UP12_RS04375 | -
Dodecanoyl-[acyl-carrier protein]: malonyl-CoA C-acyltransferase(decarboxylating, oxoacyl- and enoyl-reducing and thioester-hydrolysing) | NADPH + 2 H+ + (2E)-Dodecenoyl-[acp] → NADP + Dodecanoyl-ACP | cytosol | 1.3.1.10, 1.3.1.39, 2.3.1.85 | UP12_RS04375 | -
Hexadecanoyl-[acyl-carrier protein]:malonyl-CoA C-acyltransferase(decarboxylating, oxoacyl- and enoyl-reducing) | NADH + H+ + (2E)-Hexadecenoyl-[acp] → NAD + hexadecanoyl-acp | cytosol | 1.3.1.9, 2.3.1.86 | UP12_RS05840 | -
Tetradecanoyl-[acyl-carrier protein]:malonyl-CoA C-acyltransferase(decarboxylating, oxoacyl- and enoyl-reducing) | NADH + 2 H+ + (2E)-Tetradecenoyl-[acp] → NAD + Myristoyl-ACP | cytosol | 1.3.1.9, 2.3.1.86 | UP12_RS05840 | -
Octanoyl-[acyl-carrier protein]:malonyl-CoA C-acyltransferase(decarboxylating, oxoacyl- and enoyl-reducing and thioester-hydrolysing) | NADPH + H+ + (2E)-Octenoyl-[acp] → NADP + Octanoyl-ACP | cytosol | 1.3.1.10, 1.3.1.39, 2.3.1.85 | UP12_RS04375 | -
Hexanoyl-[acyl-carrier protein]:malonyl-CoA C-acyltransferase(decarboxylating, oxoacyl- and enoyl-reducing) | NADH + H+ + (2E)-Hexenoyl-[acp] → NAD + Hexanoyl-ACP | cytosol | 1.3.1.9, 2.3.1.86 | UP12_RS05840 | -

Genes: UP12_RS04375, UP12_RS01265, UP12_RS05645, UP12_RS05640, UP12_RS10060, UP12_RS11000, UP12_RS11005, UP12_RS05840, UP12_RS07740, UP12_RS03550, UP12_RS03545, UP12_RS03555, UP12_RS17600, UP12_RS07745, UP12_RS06235, UP12_RS06725, UP12_RS13165, UP12_RS09140, UP12_RS03540, UP12_RS01525, UP12_RS11950, UP12_RS02020, UP12_RS05195, UP12_RS03495, UP12_RS12870, UP12_RS02015

Subsystem: Fatty acid biosynthesis